Porphyrin and chlorophyll metabolism in Helicobacter pylori J99
Subsystem of 85963.7 (emmamglass/PATHGENN), a genome-scale metabolic model of Helicobacter pylori J99. It holds 13 reactions and 14 genes.
The model file names no subsystems; reactions are grouped by the subsystem or pathway that their identifiers have in BiGG, VMH, KEGG or MetaCyc, so a group may be only a fragment of its pathway.
Identifiers like kal:KALB_1452 are KEGG genes, often of other species, which seem to stand in for this genome's matching genes.

reaction | equation | compartment | EC | gene rule | PMID
Anaerobic Cobalt Chelatase | Co2+ + Sirohydrochlorin <-> Cobalt-precorrin 2 + 2 H+ | cytosol | 4.99.1.3 | kal:KALB_1452 | -
S-Adenosyl-L-Methionine:Cobalt-Precorrin-5B (C1)-Methyltransferase | Cobalt-precorrin 5B + S-Adenosyl-L-methionine <-> Cobalt-precorrin 6 + S-Adenosyl-homocysteine + H+ | cytosol | 2.1.1.195 | fpra:CG447_11805 or pth:PTH_0951 | -
(S)-4-Amino-5-oxopentanoate 4,5-aminomutase | L-Glutamate1-semialdehyde <-> 5-Aminolevulinate | cytosol | 5.4.3.8 | hpj:jhp_0291 | -
5-Aminolevulinate hydro-lyase(adding 5-aminolevulinate and | 2 5-Aminolevulinate -> 2 H2O + H+ + Porphobilinogen | cytosol | 4.2.1.24 | hpj:jhp_0150 | -
(4-[2-carboxyethyl]-3-[carboxymethyl]pyrrol-2-yl)methyltransferase (hydrolysing) | 4 Porphobilinogen + H2O -> 4 NH3 + Hydroxymethylbilane | cytosol | 2.5.1.61, 4.3.1.8 | hpj:jhp_0222 | -
Hydroxymethylbilane hydro-lyase(cyclizing) | Hydroxymethylbilane <-> UroporphyrinogenIII + H2O | cytosol | 4.2.1.75 | hpj:jhp_1145 | -
Uroporphyrinogen Iii Decarboxylase | 4 H+ + UroporphyrinogenIII -> 4 CO2 + CoproporphyrinogenIII | cytosol | 4.1.1.37 | hpj:jhp_0551 | -
Coproporphyrinogen-Iii:S-Adenosyl-L-Methionine Oxidoreductase(Decarboxylating) | 2 S-Adenosyl-L-methionine + CoproporphyrinogenIII <-> 2 CO2 + 2 L-Methionine + ProtoporphyrinogenIX + 2 5'-Deoxyadenosine | cytosol | 1.3.98.3, 1.3.99.22 | hpj:jhp_0610 or heb:U063_0121 | -
CobT | Dimethylbenzimidazole + Nicotinate ribonucleotide <-> Niacin + alpha-Ribazole 5'-phosphate + H+ | cytosol | 2.4.2.21 | bpsa:BBU_1201 | -
Ferroxidase, Iron Ii:Oxygen Oxidoreductase | 4 Fe2+ + O2 + 4 H+ <-> 4 fe3 + 2 H2O | cytosol | 1.16.3.1 | min:Minf_0406 | -
Magnesium-protoporphyrin IX chelatase | Mg + Protoporphyrin + H2O + ATP <-> Mg-protoporphyrin IX + ADP + Phosphate + 3 H+ | cytosol | 6.6.1.1 | abri:DFR85_08545 | -
RXN-10642 | UroporphyrinogenI + 4 H+ -> CoproporphyrinogenI + 4 CO2 | cytosol | 4.1.1.37 | hpj:jhp_0551 | -
FCLT | Protoporphyrin + Fe2+ <-> Heme + 2 H+ | cytosol | 4.99.1.1 | hpj:jhp_1005 | -